Carbohydrate Metabolism in an organism or community that the file does not name
Subsystem of SRR9274718.asm1 (Gibbons-Lab/2021_microbiome_course_data), a genome-scale metabolic model of an organism or community that the file does not name. It holds 4 reactions and 2 genes.
The model file names no subsystems; reactions are grouped by the subsystem or pathway that their identifiers have in BiGG, VMH, KEGG or MetaCyc, so a group may be only a fragment of its pathway.

1. Arbutin 6-phosphate glucohydrolase
   Arbutin 6-phosphate + H2O → Beta D glucose 6 phosphate + Hydroquinone  (cytosol)
   Genes: k141_6_466

2. Alpha-D-Glucose 1-epimerase
   D-Glucose ⇌ Beta-D-Glucose  (cytosol)

3. ATP D-glucose 6-phosphotransferase
   ATP + Beta-D-Glucose → ADP + Beta D glucose 6 phosphate + H+  (cytosol)
   Genes: k141_7_40

4. Hexokinase (D-glucose:ATP)
   ATP + D-Glucose → ADP + D-Glucose 6-phosphate + H+  (cytosol)
   Genes: k141_7_40